Pathway: Carbapenem biosynthesis - Polaromonas sp. Pch-P
KEGG pathway poo00332
Organism: Polaromonas sp. Pch-P (Prokaryotes > Bacteria > Betaproteobacteria > Polaromonas)
The steps and any description are KEGG's general ones. This genome's genes are matched to them by orthology.
Class: Metabolism > Biosynthesis of other secondary metabolites

[Reactions]
- L-Glutamate => L-Glutamyl 5-phosphate. ATP + L-Glutamate <=> ADP + L-Glutamyl 5-phosphate (R00239, EC 2.7.2.11). Catalysed by glutamate 5-kinase: F7R28_20090.
- L-Glutamyl 5-phosphate => L-Glutamate 5-semialdehyde. L-Glutamate 5-semialdehyde + Orthophosphate + NADP+ <=> L-Glutamyl 5-phosphate + NADPH + H+ (R03313, EC 1.2.1.41). Catalysed by glutamate-5-semialdehyde dehydrogenase: F7R28_01225.
